AGORA2 Cutibacterium acnes TypeIA2 P acn33: Pentose and glucuronate interconversions
Organism: Cutibacterium acnes TypeIA2 P acn33
18 reactions and 26 genes.

- D-Arabinonate <=> 2-Dehydro-3-deoxy-D-xylonate + H2O in the cytosol. D-Arabinonate hydro-lyase, encoded by WP_002525536.1.
- L-arabinose <=> L-Ribulose in the cytosol. L-arabinose isomerase (EC 5.3.1.4), encoded by TIA2EST2_RS10185 or TIA2EST2_RS00045 or TIA2EST2_RS02190.
- phosphate + GDP-L-galactose <=> D-galactopyranose 1-phosphate + GDP + H+ in the cytosol. GDP-L-galactose phosphorylase, encoded by WP_014172598.1.
- L-Galactono-1,4-lactone + O2 <=> L-ascorbate + Hydrogen peroxide + H+ in the cytosol. L-Galactono-1,4-lactone:oxygen 3-oxidoreductase, encoded by WP_002523018.1 or WP_002547745.1.
- gamma-D-Galactonolactone + H2O <=> D-Galactonate + H+ in the cytosol. D-Galactono-1,4-lactone hydroxyacylhydrolase, encoded by WP_002524074.1.
- ATP + D-Galacturonate <=> ADP + D-Galacturonate 1-phosphate in the cytosol. ATP:D-galacturonate 1-phosphotransferase, encoded by WP_002515978.1.
- D-glucuronate <=> D-Fructuronate in the cytosol. glucuronate isomerase (D-glucuronate) (EC 5.3.1.12), encoded by TIA2EST2_RS11515 or WP_002525552.1.
- D-Mannonate + NAD+ <=> D-Fructuronate + H+ + NADH in the cytosol. Mannonate oxidoreductase (EC 1.1.1.57), encoded by TIA2EST2_RS11510.
- D-Galacturonate <=> D-Tagaturonate in the cytosol. glucuronate isomerase (D-galacturonate) (EC 5.3.1.12), encoded by TIA2EST2_RS11515 or WP_002525552.1.
- D-Mannonate => 2-Dehydro-3-deoxy-D-gluconate + H2O in the cytosol. D-mannonate hydrolyase (EC 4.2.1.8), encoded by WP_002515832.1 or TIA2EST2_RS11505.
- 2-Dehydro-3-deoxy-D-gluconate + ATP => 2-Dehydro-3-deoxy-D-gluconate 6-phosphate + ADP + H+ in the cytosol. 2-dehydro-3-deoxygluconokinase (EC 2.7.1.178, 2.7.1.45), encoded by TIA2EST2_RS01825.
- L-Ribulose 5-phosphate <=> L-Xylulose 5-phosphate in the cytosol. L-ribulose-5-phosphate 3-epimerase (EC 5.1.3.22, 5.-.-.-), encoded by 1114966.3.1228_38.peg.
- L-Ribulose 5-phosphate <=> D-xylulose 5-phosphate(2-) in the cytosol. L-ribulose-phosphate 4-epimerase (EC 5.1.3.4), encoded by TIA2EST2_RS11495 or WP_002517932.1 or WP_002515754.1 or TIA2EST2_RS04330.
- Undecaprenyl phosphate + UDP-D-galactose(2-) <=> alpha-D-Galactosyl-diphosphoundecaprenol + UMP in the cytosol. UDP galactose:undecaprenyl-phosphate galactose phosphotransferase, encoded by TIA2EST2_RS01720.
- UDPglucose <=> H2O + UDP-4-dehydro-6-deoxy-D-glucose in the cytosol. UDP-glucose 4,6-hydro-lyase (UDP-4-dehydro-6-deoxy-D-glucose-forming), encoded by WP_002515832.1 or TIA2EST2_RS11505.
- H2O + 2 NAD+ + UDPglucose <=> 3 H+ + 2 NADH + UDP-D-glucuronate in the cytosol. UDPglucoseNAD+ oxidoreductase (EC 1.1.1.22), encoded by WP_002515177.1 or TIA2EST2_RS02955.
- UDP-D-glucuronate <=> UDPgalacturonate in the cytosol. UDPglucuronate 4-epimerase, encoded by WP_002513611.1.
- aldehydo-D-xylose <=> D-xylulose in the cytosol. xylose isomerase (EC 5.3.1.5), encoded by TIA2EST2_RS10460 or WP_014172582.1.